A KEGG organism pathway
Organism: Aggregatibacter actinomycetemcomitans D7S-1 (Prokaryotes > Bacteria > other Gammaproteobacteria > Aggregatibacter)
Genes are placed on KEGG's reference pathway by orthology. The organism may not use every step.

[Reaction sequence 1]
1. D-Galactose <=> alpha-D-Galactose (R10619, EC 5.1.3.3). Catalysed by aldose 1-epimerase: galM (D7S_01546).
2. alpha-D-Galactose => alpha-D-Galactose 1-phosphate. ATP + alpha-D-Galactose <=> ADP + alpha-D-Galactose 1-phosphate (R01092, EC 2.7.1.6). Catalysed by galactokinase: D7S_01545.
3. alpha-D-Galactose 1-phosphate + UDP-glucose <=> UDP-alpha-D-galactose + D-Glucose 1-phosphate. UDP-glucose + alpha-D-Galactose 1-phosphate <=> D-Glucose 1-phosphate + UDP-alpha-D-galactose (R00955, EC 2.7.7.12). Catalysed by UDPglucose--hexose-1-phosphate uridylyltransferase: D7S_01544.
4. UDP-alpha-D-galactose <=> UDP-glucose. UDP-glucose <=> UDP-alpha-D-galactose (R00291, EC 5.1.3.2). Catalysed by UDP-glucose 4-epimerase: D7S_00480.

[Further reactions]
D-Tagatose 6-phosphate <=> D-Tagatose 1,6-bisphosphate. D-Tagatose 6-phosphate + ATP <=> D-Tagatose 1,6-bisphosphate + ADP (R03236, EC 2.7.1.11). Catalysed by 6-phosphofructokinase 1: D7S_01972.
D-Tagatose 1,6-bisphosphate <=> Glycerone phosphate + D-Glyceraldehyde 3-phosphate (R01069, EC 4.1.2.40). Catalysed by tagatose 1,6-diphosphate aldolase: D7S_02345.
D-Tagatose 6-phosphate <=> D-Tagatose 1,6-bisphosphate. CTP + D-Tagatose 6-phosphate <=> CDP + D-Tagatose 1,6-bisphosphate (R03237, EC 2.7.1.11). Catalysed by 6-phosphofructokinase 1: D7S_01972.
D-Tagatose 6-phosphate <=> D-Tagatose 1,6-bisphosphate. UTP + D-Tagatose 6-phosphate <=> UDP + D-Tagatose 1,6-bisphosphate (R03238, EC 2.7.1.11). Catalysed by 6-phosphofructokinase 1: D7S_01972.
D-Tagatose 6-phosphate <=> D-Tagatose 1,6-bisphosphate. ITP + D-Tagatose 6-phosphate <=> IDP + D-Tagatose 1,6-bisphosphate (R03239, EC 2.7.1.11). Catalysed by 6-phosphofructokinase 1: D7S_01972.
Galactitol 1-phosphate => D-Tagatose 6-phosphate. Galactitol 1-phosphate + NAD+ <=> D-Tagatose 6-phosphate + NADH + H+ (R05571, EC 1.1.1.251). Catalysed by galactitol-1-phosphate 5-dehydrogenase: D7S_02347.
Sucrose => D-Glucose + D-Fructose. Sucrose + H2O <=> D-Fructose + D-Glucose (R00801, EC 3.2.1.20). Catalysed by alpha-glucosidase: D7S_01872.
D-Glucose 1-phosphate <=> UDP-glucose. UTP + D-Glucose 1-phosphate <=> Diphosphate + UDP-glucose (R00289, EC 2.7.7.9). Catalysed by UTP--glucose-1-phosphate uridylyltransferase: D7S_01020.

The pathway described above: Galactose metabolism - Aggregatibacter actinomycetemcomitans D7S-1
KEGG pathway aan00052
Class: Metabolism > Carbohydrate metabolism

[Modules complete in this genome]
Galactose degradation, Leloir pathway, galactose => alpha-D-glucose-1P (M00632)
UDP-Gal biosynthesis, Gal => UDP-Gal (M00554)
